SRR9205875.asm1 (Gibbons-Lab/2021_microbiome_course_data), a genome-scale metabolic model of an organism or community that the file does not name: subsystems with one or two reactions
The model file names no subsystems; reactions are grouped by the subsystem or pathway that their identifiers have in BiGG, VMH, KEGG or MetaCyc, so a group may be only a fragment of its pathway.

1 2 Propanediol Catabolism
1. R Propane 1 2 diol dehydratase (12PPDRDH)
   (R)-Propane-1,2-diol -> H2O + Propanal  (cytosol)

Pantothenate and CoA biosynthesis
1. 2-dehydropantoate formaldehyde-lyase (3-methyl-2-oxobutanoate-forming) (2DHPFALDL), EC 2.1.2.11, 4.1.2.12
   2-Dehydropantoate <-> 3-Methyl-2-oxobutanoate + Formaldehyde  (cytosol)
   Genes: k141_1337_15
2. Pantoate---beta-alanine ligase (PBAL), EC 6.3.2.1
   Beta-Alanine + ATP + (R)-Pantoate -> AMP + H+ + (R)-Pantothenate + Diphosphate  (cytosol)
   Genes: k141_1177_27

Ubiquinone and other terpenoid-quinone biosynthesis
1. 2 succinyl 6 hydroxy 2 4 cyclohexadiene 1 carboxylate synthase (2S6HCCi), EC 2.2.1.9, 2.5.1.64, 4.1.1.71, 4.1.3.-, 4.2.99.20
   2-Oxoglutarate + H+ + Isochorismate <-> 2-Succinyl-6-hydroxy-2,4-cyclohexadiene-1-carboxylate + CO2 + Pyruvate  (cytosol)
   Genes: k141_404_103
2. R05611 (OPP)
   All-trans-Heptaprenyl diphosphate + Isopentenyl diphosphate -> All-trans-Octaprenyl diphosphate + Diphosphate  (cytosol)
   Genes: k141_207_1

Urea cycle and metabolism of amino groups
1. 4-Aminobutyraldehyde:NAD+ oxidoreductase (4ABUTD), EC 1.2.1.3
   4-Aminobutanal + H2O + NADP+ <-> 4-Aminobutanoate + 2 H+ + NADPH  (cytosol)
   Genes: k141_905_1

Aromatic Acid Breakdown
1. Aldehyde dehydrogenase  4 hydroxyphenylacetaldehyde  NAD (4HALDD), EC 1.2.1.53
   4-Hydroxyphenylacetaldehyde + H2O + NAD+ <-> 4-Hydroxyphenylacetate + 2 H+ + NADH  (cytosol)
   Genes: k141_905_1

Aminosugars metabolism
1. Phosphoacetylglucosamine mutase (ACGAMPM), EC 5.4.2.3
   N-Acetyl-D-glucosamine 6-phosphate <-> N-Acetyl-D-glucosamine 1-phosphate  (cytosol)
   Genes: k141_116_2

Lipids
1. Acyl-CoA dehydrogenase (hexadecanoyl-CoA) (ACOAD7)
   NAD+ + Palmitoyl-CoA (n-C16:0CoA) <-> H+ + Trans-Hexadec-2-enoyl-CoA + NADH  (cytosol)
   Genes: k141_1253_59
2. B-ketoacyl synthetase (n-C14:0) (KAS2), EC 2.3.1.41
   Acetyl-CoA + 17 H+ + 6 Malonyl CoA + 12 NADPH -> 6 CO2 + 7 CoA + 5 H2O + 12 NADP+ + Tetradecanoate (n-C14:0)  (cytosol)
   Genes: (k141_1279_2 and k141_1294_21 and k141_194_21 and k141_683_34) or (k141_1279_2 and k141_1294_21 and k141_194_21 and k141_683_34 and k141_879_29)

Alternate Carbon, Butanediol Metabolism
1. Acetoin dehydrogenase (ACTD2)
   R Acetoin + CoA + NAD+ -> Acetaldehyde + Acetyl-CoA + H+ + NADH  (cytosol)
   Genes: k141_1325_6

Pyruvate Met
1. Acylphosphatase (2) (ACYP_2), EC 3.6.1.7
   Acetyl phosphate + H2O -> Acetate + H+ + Phosphate  (cytosol)
   Genes: k141_144_2

Vitamins & Cofactor Biosynthesis
1. MNXR85327 (ADOCBIAH), EC 3.5.1.90
   Adenosyl cobinamide + H2O <-> Adenosyl-cobyric acid + 1-Aminopropan-2-ol  (cytosol)

aminophosphonate metabolism
1. 2 aminoethylphosphonate pyruvate transaminase (AEPPYRTA), EC 2.6.1.37
   2-Aminoethylphosphonate + Pyruvate -> Phosphonoacetaldehyde + L-Alanine + H+  (cytosol)
   Genes: k141_343_9
2. Phosphonoacetaldehyde hydrolase (PALDH), EC 3.11.1.1
   Phosphonoacetaldehyde + H2O -> Acetaldehyde + Phosphate  (cytosol)
   Genes: k141_343_8 or k141_343_9

Phosphonate and phosphinate metabolism
1. 2 aminoethylphosphonate pyruvate transaminase (AEPTA)
   2-Aminoethylphosphonate + Pyruvate <-> L-Alanine + Phosphonoacetaldehyde + H+  (cytosol)
   Genes: k141_343_9
2. Phosphonoacetaldehyde hydrolase (PALDP)
   H2O + Phosphonoacetaldehyde -> Acetaldehyde + Phosphate  (cytosol)
   Genes: k141_343_8

Coenzymes and prosthetic groups
1. 4 amino 5 hydroxymethyl 2 methylpyrimidine synthetase (AHMMPS_1)
   5-amino-1-(5-phospho-D-ribosyl)imidazole + H2O -> 4-Amino-5-hydroxymethyl-2-methylpyrimidine + Glycolaldehyde + 0.5 O2 + Phosphate  (cytosol)
   Genes: k141_683_39
2. Biotin synthase (BTS_1), EC 2.8.1.6
   Dethiobiotin + 2 Sulfur -> Biotin + Hydrogen sulfide  (cytosol)
   Genes: k141_404_150

Amino acid metabolism: Cysteine and Methionine metabolism
1. O-aceytlhomoserine thiol lyase (AHSERL2_1)
   O Acetyl L homoserine + Hydrogen sulfide -> Acetate + L-Homocysteine + H+  (cytosol)
   Genes: k141_1455_18

Purine metabolism (De novo)
1. Phosphoribosylaminoimidazole carboxylase  ATP dependent (AIRC1)
   5-amino-1-(5-phospho-D-ribosyl)imidazole + ATP + CO2 + H2O -> 5-amino-1-(5-phospho-D-ribosyl)imidazole-4-carboxylate + ADP + 2 H+ + Phosphate  (cytosol)
   Genes: k141_1270_49
2. Phosphoribosylamine---glycine ligase (PPRGL), EC 6.3.4.13
   ATP + Glycine + 5-Phospho-beta-D-ribosylamine <-> ADP + N1-(5-Phospho-D-ribosyl)glycinamide + H+ + Phosphate  (cytosol)
   Genes: k141_214_37

IMP Biosynthesis
1. Phosphoribosylaminoimidazole carboxylase (AIRCr), EC 4.1.1.21
   5-amino-1-(5-phospho-D-ribosyl)imidazole + CO2 <-> 5-amino-1-(5-phospho-D-ribosyl)imidazole-4-carboxylate + H+  (cytosol)
   Genes: k141_1270_49 or (k141_1270_49 and k141_1337_10)

Glycerolipid metabolism
1. Alcohol dehydrogenase  glycerol  NADP (ALCD19y), EC 1.1.1.2, 1.1.1.21, 1.1.1.372, 1.1.1.72
   D-Glyceraldehyde + H+ + NADPH <-> Glycerol + NADP+  (cytosol)
   Genes: k141_492_2 or k141_523_21 or k141_523_47 or k141_796_1 or k141_923_1
2. D-Glyceraldehyde dehydrogenase (GLYALDDr), EC 1.2.1.3
   D-Glyceraldehyde + H2O + NAD+ -> (R)-Glycerate + 2 H+ + NADH  (cytosol)
   Genes: k141_905_1

Ubiquinone Biosynthesis
1. S-adenosylmethione:2-demthylmenaquinone methyltransferase (menaquinone 8) (AMMQT8)
   2-Demethylmenaquinone 8 + S-Adenosyl-L-methionine + H+ -> S-Adenosyl-L-homocysteine + Menaquinol 8  (cytosol)
   Genes: k141_879_18

beta-Alanine metabolism
1. Nalpha-(beta-alanyl)-L-histidine hydrolase IR (NBAHH_ir)
   L-Carnosine + H2O -> Beta-Alanine + L-Histidine  (cytosol)
   Genes: k141_1455_10 or k141_1549_168
2. B alanine pyruvate aminotransferase (APATr), EC 2.6.1.18
   Beta-Alanine + Pyruvate <-> L-Alanine + Malonate semialdehyde  (cytosol)
   Genes: k141_404_150

Sulfur metabolism
1. Adenosine 5'-phosphosulfate reductase; (APSR), EC 1.8.4.10
   Adenosine 5'-phosphosulfate + Reduced thioredoxin -> AMP + 2 H+ + Sulfite + Oxidized thioredoxin  (cytosol)
   Genes: k141_1455_73 or k141_65_28
2. Metanesulfonate reductase  NADPH2 (MSULR), EC 1.8.2.2
   Methanethiol + 3 H2O + 3 NADP+ <-> 4 H+ + Methanesulfonate + 3 NADPH  (cytosol)

Cell Envelope Biosynthesis, Cellulose Metabolism
1. Beta glucosidase  periplasmic (BGLApp)
   Cellobiose + H2O -> 2 D-Glucose  (periplasm)
   Genes: k141_386_74

Alternate Carbon and Nitrogen source, Nucleotide Metabolism
1. Beta ureidopropionase (BUP)
   3-Ureidoisobutyrate + H2O + 2 H+ -> L-3-Amino-isobutanoate + CO2 + Ammonium  (cytosol)

Other Amino Acid Metabolism
1. Choline dehydrogenase (CHOLD), EC 1.1.1.1
   Choline + NAD+ -> Betaine aldehyde + H+ + NADH  (cytosol)
   Genes: k141_523_21 or k141_796_1

Other function
1. Choline dehydrogenase  FAD dependent (CHOLD2), EC 1.1.99.1
   Choline + FAD -> Betaine aldehyde + FADH2  (cytosol)
   Genes: k141_523_21

Alternate Carbon and Nitrogen source, Amines and Polyamines Metabolism
1. CHOLINE-SULFATASE-RXN (CHOLSH), EC 3.1.6.6
   Choline sulfate + H2O -> Choline + H+ + Sulfate  (cytosol)
   Genes: k141_258_193

Alternate Carbon and Nitrogen source, D Amino acids Metabolism
1. D Amino acid dehydrogenase  D met (DAAD4)
   FAD + H2O + D-Methionine -> 2-keto-4-methylthiobutyrate + FADH2 + Ammonium  (cytosol)

Alternate Carbon and Nitrogen source, Ectoine Metabolism
1. DABA aminotransferase (DABAAT2)
   L-2,4-Diaminobutanoate + 2-Oxoglutarate + H+ <-> L-Aspartate 4-semialdehyde + L-Glutamate  (cytosol)
   Genes: k141_971_2

Pyrimidine Biosynthesis
1. Dihydoorotic acid dehydrogenase (DHORD_NAD), EC 1.3.1.14
   NADH + Orotate + H+ -> (S)-Dihydroorotate + NAD+  (cytosol)
   Genes: k141_1390_5

Alternate Carbon, Ascorbate and Aldarate Metabolism
1. 2 5 diketo D gluconate reductase (DKGLCNR3)
   2,5-diketo-D-gluconate + H+ + NADPH -> 2-Dehydro-D-gluconate + NADP+  (cytosol)
   Genes: k141_492_2

Methionine Salvage
1. Enolase-phosphatase E1 (ENOPH), EC 3.1.3.77
   2,3-diketo-5-methylthio-1-phosphopentane + H2O -> 1,2-Dihydroxy-5-(methylthio)pent-1-en-3-one + Phosphate  (cytosol)

Energy Metabolism
1. Menaquinone:FAD oxidoreductase (FADMQOR)
   FADH2 + Menaquinone 8 -> FAD + Menaquinol 8  (cytosol)
   Genes: k141_1253_60 or (k141_1253_60 and k141_1253_61)

Phosphate and sulfur
1. FMN dependent monooxygenase  hexanesulfonate (FDMO3_1)
   Flavin mononucleotide reduced C17H21N4O9P + Hexanesulfonate + O2 -> FMN C17H19N4O9P + H2O + H+ + Hexanal + Sulfite  (cytosol)
2. FMN dependent monooxygenase  taurine (FDMO4_1)
   Flavin mononucleotide reduced C17H21N4O9P + O2 + Taurine -> Aminoacetaldehyde C2H5NO + FMN C17H19N4O9P + H2O + H+ + Sulfite  (cytosol)

Cholesterol metabolism
1. Farnesyltranstransferase (FRTT), EC 2.5.1.29
   Farnesyl diphosphate + Isopentenyl diphosphate -> Geranylgeranyl diphosphate + Diphosphate  (cytosol)
   Genes: k141_1278_53 or k141_1549_12 or k141_386_166

PEP-dependent transporter
1. FUCpts
   L-fuculose [extracellular space] + Phosphoenolpyruvate [cytosol] -> L-Fuculose 1-phosphate [cytosol] + Pyruvate [cytosol]

Vitamin B12 and protoheme metabolism
1. GDOCBIK
   Adenosyl cobinamide + GTP <-> Adenosyl cobinamide phosphate + GDP + H+  (cytosol)
   Genes: k141_404_112

Putative Transporters
1. D-glucarate transport via proton symport, reversible (GLCRt2r)
   D-Glucarate [extracellular space] + H+ [extracellular space] -> D-Glucarate [cytosol] + H+ [cytosol]
   Genes: k141_1549_136

Glucan Metabolism
1. Glucan hydrolysis by beta-1,4- and beta-1,3 glucosidase (GLS)
   Beta-1,3/1,4-glucan (Barley, n=4, Glc beta1->3,4 Glc) + 3 H2O -> 4 D-Glucose  (cytosol)
   Genes: k141_258_117
2. Glucan hydrolysis by beta-1,4- and beta-1,3 glucosidase (GLS2)
   Beta-1,3/1,4-glucan (Barley, n=6, Glc beta1->3,4 Glc) + 5 H2O -> 6 D-Glucose  (cytosol)
   Genes: k141_258_117

Photorespiration/Glyoxylate Degredation
1. Gylcine dehydrogenase (deamidating) (GLYDHDA)
   Glyoxylate + H+ + NADH + Ammonium -> Glycine + H2O + NAD+  (cytosol)
   Genes: k141_404_62

Glutathione metabolism
1. Glutathione peridoxase (GTHPi), EC 1.11.1.9
   2 Reduced glutathione + Hydrogen peroxide -> Oxidized glutathione + 2 H2O  (cytosol)
   Genes: k141_1278_37

Teichoic acid biosynthesis
1. Trans-hexaprenyltranstransferase (HEXTT), EC 2.5.1.-
   All trans Hexaprenyl diphosphate + Isopentenyl diphosphate -> All-trans-Heptaprenyl diphosphate + Diphosphate  (cytosol)
   Genes: k141_1278_53 or k141_207_1

Sulfite metabolism
1. 3-Mercaptopyruvate:Cyanide Sulfurtransferase (HMR_6515)
   Mercaptopyruvate + Sulfite -> Pyruvate + Thiosulfate  (cytosol)

Citrate cycle (TCA cycle)
1. Isocitrate dehydrogenase (NAD) (ICDHx), EC 1.1.1.286, 1.1.1.41
   Isocitrate + NAD+ <-> 2-Oxoglutarate + CO2 + NADH  (cytosol)
   Genes: k141_1549_21

Fatty acid elongation
1. B-ketoacyl synthetase (palmitate, n-C16:0) (KAS8), EC 2.3.1.41, 2.3.1.85
   Acetyl-CoA + 20 H+ + 7 Malonyl CoA + 14 NADPH -> 7 CO2 + 8 CoA + 6 H2O + Hexadecanoate (n-C16:0) + 14 NADP+  (cytosol)
   Genes: (k141_1294_21 and k141_194_21) or (k141_1279_2 and k141_1294_21 and k141_683_34) or (k141_1279_2 and k141_1294_21 and k141_194_21 and k141_683_34 and k141_879_29)

Channel-type facilitator
1. Potassium transport out via proton antiport (Kt3r)
   H+ [extracellular space] + Potassium [cytosol] -> H+ [cytosol] + Potassium [extracellular space]
   Genes: k141_1549_153
2. Cation Diffusion Facilitator (Cdf) Tcdb:2.A.4.2.3 (r2465_1)
   Zinc [extracellular space] -> Zinc [cytosol]
   Genes: k141_214_30 or k141_386_35

Respiratory chain
1. LDH D1 (LDH_D1)
   D-Lactate + Menaquinone 6 -> Menaquinol 6 + Pyruvate  (cytosol)
   Genes: k141_386_97
2. NDH 1 (NDH_1)
   3 H+ [cytosol] + Menaquinone 6 [cytosol] + NADPH [cytosol] -> 2 H+ [extracellular space] + Menaquinol 6 [cytosol] + NADP+ [cytosol]
   Genes: k141_1549_146 and k141_1549_147 and k141_1549_149 and k141_1549_153 and k141_1549_155

Laminarine Metabolism
1. Laminaribiase (LMN2)
   H2O + Laminaribiose -> 2 D-Glucose  (cytosol)
   Genes: k141_258_117

Membrane Metabolism
1. MCBTS3
   ATP + (R)-3-Hydroxybutanoate + 2 L-Lysine + 2 NADP+ + 3.5 O2 + Octanoyl-CoA (n-C8:0CoA) + Salicylate + L-Serine -> ADP + Carboxymycobactin T (R=8 carbon, final carbon is carboxyl group) + CO2 + CoA + 5 H2O + 2 H+ + 2 NADPH + Phosphate  (cytosol)
   Genes: k141_683_34

Photosynthesis
1. Mehler reaction (MEHLER), EC 1.6.3.2
   H+ + NADPH + 0.5 O2 -> H2O + NADP+  (cytosol)
   Genes: k141_1549_102

Cofactor and Prosthetic Group Biosynthesis, Terpenoid backbone biosynthesis
1. 2-C-methyl-D-erythritol 4-phosphate cytidylyltransferase (MEPCT_1)
   2-C-methyl-D-erythritol 4-phosphate + CTP + H+ -> 4-(cytidine 5'-diphospho)-2-C-methyl-D-erythritol + Diphosphate  (cytosol)
   Genes: k141_978_20

Cofactor biosynthesis: Folate biosynthesis
1. 5, 10 methylenetetrahydrofolate reductase NADPH (MTHFR3_1), EC 1.5.1.20
   2 H+ + 5,10-Methylenetetrahydrofolate + NADPH -> 5-Methyltetrahydrofolate + NADP+  (cytosol)
   Genes: k141_1455_33

Other
1. Ammomnium proton dissociation (NH3c)
   H+ + Ammonia <-> Ammonium  (cytosol)
   Genes: none (spontaneous)

Biomass and maintenance functions
1. Nucleoside-triphosphatase (ATP) (NTP1), EC 3.6.1.15, 3.6.1.3, 3.6.1.5, 3.6.1.8, 3.6.3.1, 3.6.3.10, 3.6.3.11, 3.6.3.12, 3.6.3.14, 3.6.3.15, 3.6.3.16, 3.6.3.17, 3.6.3.18, 3.6.3.19, 3.6.3.2, 3.6.3.20, 3.6.3.21, 3.6.3.22, 3.6.3.23, 3.6.3.24, 3.6.3.25, 3.6.3.26, 3.6.3.27, 3.6.3.28, 3.6.3.29, 3.6.3.3, 3.6.3.30, 3.6.3.31, 3.6.3.32, 3.6.3.33, 3.6.3.34, 3.6.3.35, 3.6.3.36, 3.6.3.37, 3.6.3.38, 3.6.3.39, 3.6.3.4, 3.6.3.40, 3.6.3.41, 3.6.3.42, 3.6.3.43, 3.6.3.44, 3.6.3.46, 3.6.3.47, 3.6.3.48, 3.6.3.49, 3.6.3.5, 3.6.3.50, 3.6.3.51, 3.6.3.52, 3.6.3.53, 3.6.3.54, 3.6.3.6, 3.6.3.7, 3.6.3.8, 3.6.3.9, 3.6.4.1, 3.6.4.10, 3.6.4.11, 3.6.4.12, 3.6.4.13, 3.6.4.2, 3.6.4.3, 3.6.4.4, 3.6.4.5, 3.6.4.6, 3.6.4.7, 3.6.4.8, 3.6.4.9
   ATP + H2O -> ADP + H+ + Phosphate  (cytosol)
   Genes: k141_53_36 or k141_65_11
2. ATP maintenance requirement (ATPM), EC 3.6.1.15, 3.6.1.3, 3.6.1.5
   ATP + H2O -> ADP + H+ + Phosphate  (cytosol)

Nitrite metabolism
1. NTRARz
   Nitrate + Reduced thioredoxin -> H2O + Nitrite + Oxidized thioredoxin  (cytosol)
   Genes: k141_1278_37

ORN transport
1. Ornithine transport via ABC system (ORNabc), EC 3.6.3.21
   ATP [cytosol] + H2O [cytosol] + Ornithine [extracellular space] -> ADP [cytosol] + H+ [cytosol] + Ornithine [cytosol] + Phosphate [cytosol]
   Genes: k141_1406_2

Gluconeogenesis
1. Pyruvate dehydrogenase (lipoamide) (PDHa), EC 1.2.4.1
   H+ + Lipoamide + Pyruvate -> S-Acetyldihydrolipoamide + CO2  (cytosol)
   Genes: k141_367_22
2. Pyruvate dehydrogenase (dihydrolipoamide) reversible (PDHbr), EC 2.3.1.12, 2.3.1.168
   S-Acetyldihydrolipoamide + CoA <-> Acetyl-CoA + Dihydrolipoamide  (cytosol)

Aromatic Compounds Degradation, Phenylacetyl CoA Catabolom
1. Phenethylamine pqq  oxidoreductase  deaminating (PEAMNO2pp)
   H2O + Phenethylamine + Pyrroloquinoline-quinone -> Ammonium + Phenylacetaldehyde + Reduced pyrroloquinoline-quinone  (periplasm)
   Genes: k141_1596_21

Phosphonate and phosphate metabolism
1. PHHL2
   Phosphonoacetaldehyde + H2O + H+ + NAD+ -> NADH + Phosphonoacetate  (cytosol)
   Genes: k141_905_1
2. PHHL
   H2O + Phosphonoacetate <-> Acetate + 3 H+ + Phosphate  (cytosol)

Inorganic polyphosphates metabolism
1. Polyphosphate utilization  GDP dependent (PPK50_B)
   47 GDP + Polyphosphate 50 -> 47 GTP + Inorganic triphosphate  (cytosol)
   Genes: k141_367_14
2. Polyphosphate kinase  PolyP synthesis (PPK50r)
   47 ATP + Inorganic triphosphate <-> 47 ADP + Polyphosphate 50  (cytosol)
   Genes: k141_367_14

CoA Biosynthesis
1. 4'-Phosphopantothenate:L-cysteine ligase (PPNCL3), EC 6.3.2.5
   D-4'-Phosphopantothenate + ATP + L-Cysteine -> N-((R)-4-Phosphopantothenoyl)-L-cysteine + AMP + H+ + Diphosphate  (cytosol)
   Genes: k141_404_20

Translation
1. Pseudouridylate synthase (PSUDS)
   Alpha-D-Ribose 5-phosphate + Uracil -> H2O + Pseudouridine 5 phosphate  (cytosol)
   Genes: k141_1065_2 or k141_386_143

Pyridoxine Metabolism
1. Pyridoxal oxidase (PYDXO), EC 1.4.3.5
   2 Hydrogen peroxide + Pyridoxamine -> 2 H2O + Ammonium + 0.5 O2 + Pyridoxal  (cytosol)
   Genes: k141_877_20

Raffinose Metabolism
1. Raffinose hydrolyzing enzyme (RAFH), EC 3.2.1.26
   H2O + Raffinose -> D-Fructose + Melibiose  (cytosol)
   Genes: k141_258_120

ROS Detoxification
1. Superoxide dismutase (SPODM), EC 1.15.1.1
   2 H+ + 2 Superoxide anion -> Hydrogen peroxide + O2  (cytosol)
   Genes: k141_648_96

Glycogen and sucrose metabolism
1. Sucrose phosphate synthase (SPS), EC 2.4.1.14
   D-Fructose 6-phosphate + UDPglucose -> H+ + Sucrose 6-phosphate + UDP  (cytosol)
   Genes: k141_404_170

Oxidoreduction of electron transfer metabolites
1. Succinyl-coA reductase (NADPH) (SSCOARy), EC 1.2.1.76
   H+ + NADPH + Succinyl-CoA <-> CoA + NADP+ + Succinic semialdehyde  (cytosol)
   Genes: k141_796_1

FUM transport
1. Succinate:fumarate antiporter (SUCFUMt)
   Fumarate [extracellular space] + Succinate [cytosol] <-> Fumarate [cytosol] + Succinate [extracellular space]
   Genes: k141_55_4

Thiamin Biosynthesis
1. THZSN
   L-Cysteine + 1-deoxy-D-xylulose + L-Tyrosine -> 4-Hydroxy-benzyl alcohol + 4-Methyl-5-(2-hydroxyethyl)-thiazole + CO2 + H2O + 2 H+ + Ammonium + Pyruvate  (cytosol)
   Genes: k141_683_41

Tryptophan metabolism
1. Tryptophan transaminase (TRPTA), EC 2.6.1.27
   2-Oxoglutarate + L-Tryptophan <-> L-Glutamate + Indolepyruvate  (cytosol)
   Genes: k141_117_1 or k141_1276_6 or k141_404_143 or k141_523_66

Aminosugar metabolism
1. UDP-N-acetyl-D-glucosamine 2-epimerase (Hydrolysis) (UAG2EMA), EC 3.2.1.183, 5.1.3.14, 5.1.3.7
   H2O + UDP-N-acetyl-D-glucosamine <-> N-Acetyl-D-mannosamine + H+ + UDP  (cytosol)
   Genes: k141_35_12 or k141_648_11 or k141_978_2
2. UDP-N-acetylglucosamine 4-epimerase (UAG4Ei), EC 5.1.3.2, 5.1.3.7
   UDP-N-acetyl-D-glucosamine <-> UDP-N-acetyl-D-galactosamine  (cytosol)
   Genes: k141_1542_38 or k141_35_12

Peptidoglycan Metabolism
1. UDP-N-acetylglucosamine-N-acetylmuramyl-(pentapeptide)pyrophosphoryl-undecaprenol N-acetylglucosamine transferase (UAGPT2), EC 2.4.1.227
   Undecaprenyl-diphospho-N-acetylmuramoyl-L-alanyl-gamma-D-glutamyl-L-lysyl-D-alanyl-D-alanine + UDP-N-acetyl-D-glucosamine -> H+ + Undecaprenyl-diphospho-N-acetylmuramoyl-(N-acetylglucosamine)-L-alanyl-gamma-D-glutamyl-L-lysyl-D-alanyl-D-alanine + UDP  (cytosol)
   Genes: k141_1590_2